One subsystem of Agrobacterium tumefaciens str. C58 (ModelSEED/ProjectNotebooks), a genome-scale metabolic model of Agrobacterium fabrum str. C58: 15 reactions and 19 genes.
The model file names no subsystems; reactions are grouped by the subsystem or pathway that their identifiers have in BiGG, VMH, KEGG or MetaCyc, so a group may be only a fragment of its pathway.

1. glycolaldehyde:NAD+ oxidoreductase, EC 1.2.1.21
   H2O + Glycolaldehyde + NAD <=> NADH + Glycolate + 2 H+  (cytosol)
   Genes: GAP

2. (S)-2-Hydroxy-acid:oxygen 2-oxidoreductase, EC 1.1.3.15
   Glycolate + O2 => H2O2 + Glyoxalate  (cytosol)
   Genes: peg_1029

3. Isocitrate glyoxylate-lyase, EC 4.1.3.1
   Isocitrate <=> Succinate + Glyoxalate  (cytosol)
   Genes: peg_1520

4. Glycolate:NADP+ oxidoreductase, EC 1.1.1.26, 1.1.1.79
   Glycolate + NADP <=> NADPH + H+ + Glyoxalate  (cytosol)
   Genes: peg_529

5. 4-Hydroxy-2-oxoglutarate glyoxylate-lyase, EC 4.1.3.16, 4.1.3.42
   4-Hydroxy-2-oxoglutarate <=> Pyruvate + Glyoxalate  (cytosol)
   Genes: peg_4245

6. Glycolate:NAD+ oxidoreductase, EC 1.1.1.26, 1.1.1.29, 1.1.99.14
   Glycolate + NAD <=> NADH + H+ + Glyoxalate  (cytosol)
   Genes: peg_529

7. meso-Tartaric acid:NAD+ oxidoreductase, EC 1.1.1.93
   meso-Tartrate + NAD <=> NADH + H+ + Oxaloglycolate  (cytosol)
   Genes: peg_3683

8. tartrate dehydrogenase, EC 1.1.1.93
   Tartrate + NAD <=> NADH + H+ + Oxaloglycolate  (cytosol)
   Genes: peg_3683

9. 2-Phosphoglycolate phosphohydrolase, EC 3.1.3.18
   H2O + 2-Phosphoglycolate => Glycolate + H+ + Phosphate  (cytosol)
   Genes: peg_1154

10. (R)-3-Hydroxybutanoyl-CoA:NADP+ oxidoreductase, EC 1.1.1.36
   (R)-3-Hydroxybutanoyl-CoA + NADP <=> NADPH + H+ + Acetoacetyl-CoA  (cytosol)
   Genes: peg_2059

11. (R)-Glycerate:NADP+ oxidoreductase, EC 1.1.1.60
   Glycerate + NADP <=> Tartronate semialdehyde + NADPH + H+  (cytosol)
   Genes: peg_2026 or peg_5168 or peg_3075

12. (R)-Glycerate:NAD+ oxidoreductase, EC 1.1.1.60
   Glycerate + NAD <=> NADH + Tartronate semialdehyde + H+  (cytosol)
   Genes: peg_2026 or peg_5168 or peg_3075

13. 10-Formyltetrahydrofolate amidohydrolase, EC 3.5.1.10
   H2O + 10-Formyltetrahydrofolate => Tetrahydrofolate + Formate + H+  (cytosol)
   Genes: peg_2298 or peg_3930 or peg_3805

14. Formate:NAD+ oxidoreductase, EC 1.17.1.9, 1.2.1.2
   Formate + NAD => NADH + CO2  (cytosol)
   Genes: peg_1781 or peg_2600 or peg_4539

15. hydrogen-peroxide:hydrogen-peroxide oxidoreductase, EC 1.11.1.21, 1.11.1.6
   2 H2O2 => 2 H2O + O2  (cytosol)
   Genes: peg_2975 or peg_5180

Subsystem: Glyoxylate and dicarboxylate metabolism